Cardiolipin Biosynthesis CL(18:1(11Z)/18:1(11Z)/22:5(4Z,7Z,10Z,13Z,16Z)/18:0) (SMP0070474, PW071490)

Organism: Mus musculus
Category: Metabolite Pathway / Metabolic
Propagated by homology from SMP0028578

Reactions:
1. NADH + Dihydroxyacetone phosphate + Hydrogen Ion => NAD + Glycerol 3-phosphate; enzyme: Glycerol-3-phosphate dehydrogenase [NAD(+)], cytoplasmic (Gpd1)
2. Glycerol 3-phosphate + cis-Vaccenoyl-CoA => Coenzyme A + LPA(18:1(11Z)/0:0); enzyme: Glycerol-3-phosphate acyltransferase 1, mitochondrial (Gpam)
3. LPA(18:1(11Z)/0:0) + cis-Vaccenoyl-CoA => Coenzyme A + PA(18:1(11Z)/18:1(11Z)); enzyme: 1-acyl-sn-glycerol-3-phosphate acyltransferase epsilon (Agpat5)
4. Transport: PA(18:1(11Z)/18:1(11Z)) [Mitochondrial Outer Membrane] => PA(18:1(11Z)/18:1(11Z)) [Mitochondrial Inner Membrane]
5. Cytidine triphosphate + PA(18:1(11Z)/18:1(11Z)) => Pyrophosphate + CDP-DG(18:1(11Z)/18:1(11Z)); enzyme: Phosphatidate cytidylyltransferase 2 (Cds2); EC 2.7.7.41
6. CDP-DG(18:1(11Z)/18:1(11Z)) + Glycerol 3-phosphate => Cytidine monophosphate + PGP(18:1(11Z)/18:1(11Z)); enzyme: CDP-diacylglycerol--glycerol-3-phosphate 3-phosphatidyltransferase, mitochondrial (Pgs1); EC 2.7.8.5
7. Water + PGP(18:1(11Z)/18:1(11Z)) => Phosphate + PG(18:1(11Z)/18:1(11Z)); enzyme: Phosphatidylglycerophosphatase and protein-tyrosine phosphatase 1 (Ptpmt1)
8. CDP-DG(22:5(4Z,7Z,10Z,13Z,16Z)/18:0) + PG(18:1(11Z)/18:1(11Z)) => Cytidine monophosphate + CL(18:1(11Z)/18:1(11Z)/22:5(4Z,7Z,10Z,13Z,16Z)/18:0); enzyme: Cardiolipin synthase (CMP-forming) (Crls1)

Linked pathways:
Glycolysis via Dihydroxyacetone phosphate

Proteins:
Glycerol-3-phosphate acyltransferase 1, mitochondrial (Gpam, Q61586); Phosphatidylglycerophosphatase and protein-tyrosine phosphatase 1 (Ptpmt1, Q66GT5); CDP-diacylglycerol--glycerol-3-phosphate 3-phosphatidyltransferase, mitochondrial (Pgs1, Q8BHF7); Phosphatidate cytidylyltransferase 2 (Cds2, Q99L43); 1-acyl-sn-glycerol-3-phosphate acyltransferase epsilon (Agpat5, Q9D1E8); Cardiolipin synthase (CMP-forming) (Crls1, Q80ZM8); Glycerol-3-phosphate dehydrogenase [NAD(+)], cytoplasmic (Gpd1, P13707)

Metabolites:
CDP-DG(18:1(11Z)/18:1(11Z)); CDP-DG(22:5(4Z,7Z,10Z,13Z,16Z)/18:0); CL(18:1(11Z)/18:1(11Z)/22:5(4Z,7Z,10Z,13Z,16Z)/18:0); Coenzyme A; Cytidine monophosphate; Cytidine triphosphate; Dihydroxyacetone phosphate; Glycerol 3-phosphate; Hydrogen Ion; LPA(18:1(11Z)/0:0); NAD; NADH; PA(18:1(11Z)/18:1(11Z)); PG(18:1(11Z)/18:1(11Z)); PGP(18:1(11Z)/18:1(11Z)); Phosphate; Pyrophosphate; Water; cis-Vaccenoyl-CoA

Description:
Cardiolipin (CL) is an important component of the inner mitochondrial membrane where it constitutes about 20% of the total lipid composition. It is essential for the optimal function of numerous enzymes that are involved in mitochondrial energy metabolism (Wikipedia). Cardiolipin biosynthesis occurs mainly in the mitochondria, but there also exists an alternative synthesis route for CDP-diacylglycerol that takes place in the endoplasmic reticulum. This second route may supplement this pathway. All membrane-localized enzymes are coloured dark green in the image. First, dihydroxyacetone phosphate (or glycerone phosphate) from glycolysis is used by the cytosolic enzyme glycerol-3-phosphate dehydrogenase [NAD(+)] to synthesize sn-glycerol 3-phosphate. Second, the mitochondrial outer membrane enzyme glycerol-3-phosphate acyltransferase esterifies an acyl-group to the sn-1 position of sn-glycerol 3-phosphate to form 1-acyl-sn-glycerol 3-phosphate (lysophosphatidic acid or LPA). Third, the enzyme 1-acyl-sn-glycerol-3-phosphate acyltransferase converts LPA into phosphatidic acid (PA or 1,2-diacyl-sn-glycerol 3-phosphate) by esterifying an acyl-group to the sn-2 position of the glycerol backbone. PA is then transferred to the inner mitochondrial membrane to continue cardiolipin synthesis. Fourth, magnesium-dependent phosphatidate cytidylyltransferase catalyzes the conversion of PA into CDP-diacylglycerol. Fifth, CDP-diacylglycerol--glycerol-3-phosphate 3-phosphatidyltransferase synthesizes phosphatidylglycerophosphate (PGP). Sixth, phosphatidylglycerophosphatase and protein-tyrosine phosphatase dephosphorylates PGP to form phosphatidylglycerol (PG). Last, cardiolipin synthase catalyzes the synthesis of cardiolipin by transferring a phosphatidyl group from a second CDP-diacylglycerol to PG. It requires a divalent metal cation cofactor.

References:
PMID 22409430